Complex alcohol metabolism in Saccharomyces cerevisiae S288C
Subsystem of The Consensus Genome-Scale Metabolic Model of Yeast (hongzhonglu/digital_cell_course), a genome-scale metabolic model of Saccharomyces cerevisiae S288C. It holds 16 reactions and 14 genes.

1. 3-methyl-2-oxobutanoate decarboxylase, EC 4.1.1.-, 4.1.1.1, 4.1.1.43, 4.1.1.74
   3-methyl-2-oxobutanoate + H+ -> carbon dioxide + isobutyraldehyde  (cytoplasm)
   Genes: PDC6 or PDC1 or PDC5
   Evidence: PMID 12902239

2. aldehyde dehydrogenase (isobutyl alcohol, NAD), EC 1.1.1.-, 1.1.1.1, 1.1.1.284
   H+ + isobutyraldehyde + NADH -> isobutanol + NAD  (cytoplasm)
   Genes: ADH5 or SFA1 or ADH1
   Evidence: PMID 12702265

3. alcohol acetyltransferase (isobutyl alcohol), EC 2.3.1.84
   acetyl-CoA + isobutanol -> coenzyme A + isobutyl acetate  (cytoplasm)
   Genes: ATF2 or ATF1
   Evidence: PMID 12957907

4. aldehyde dehydrogenase (isobutyl alcohol, NADP), EC 1.1.1.2
   H+ + isobutyraldehyde + NADPH -> isobutanol + NADP(+)  (cytoplasm)
   Genes: ADH7 or ADH6
   Evidence: PMID 11742541, 12423374

5. 3-methyl-2-oxopentanoate decarboxylase, EC 4.1.1.-, 4.1.1.1, 4.1.1.43, 4.1.1.74
   (S)-3-methyl-2-oxopentanoate + H+ -> 2-methylbutanal + carbon dioxide  (cytoplasm)
   Genes: THI3 or PDC6 or PDC1 or PDC5
   Evidence: PMID 12902239

6. aldehyde dehydrogenase (2-methylbutanol, NAD), EC 1.1.1.-, 1.1.1.1, 1.1.1.284
   2-methylbutanal + H+ + NADH -> 2-methylbutanol + NAD  (cytoplasm)
   Genes: ADH5 or SFA1 or ADH1
   Evidence: PMID 12702265

7. alcohol acetyltransferase (2-methylbutanol), EC 2.3.1.84
   2-methylbutanol + acetyl-CoA -> 2-methylbutyl acetate + coenzyme A  (cytoplasm)
   Genes: ATF2 or ATF1
   Evidence: PMID 12957907

8. aldehyde dehydrogenase (2-methylbutanol, NADP), EC 1.1.1.-, 1.1.1.2
   2-methylbutanal + H+ + NADPH -> 2-methylbutanol + NADP(+)  (cytoplasm)
   Genes: ADH7 or YPR1 or ADH6
   Evidence: PMID 12210903, 12423374

9. alcohol acetyltransferase (ethanol), EC 2.3.1.84
   acetyl-CoA + ethanol -> coenzyme A + ethyl acetate  (cytoplasm)
   Genes: ATF2 or ATF1
   Evidence: PMID 12957907

10. alcohol acetyltransferase (phenylethanol alcohol), EC 2.3.1.84
   2-phenylethanol + acetyl-CoA -> coenzyme A + phenethyl acetate  (cytoplasm)
   Genes: ATF2 or ATF1
   Evidence: PMID 12957907

11. aldehyde dehydrogenase (2-methylbutanol, NAD), EC 1.1.1.1
   2-methylbutanal + H+ + NADH -> 2-methylbutanol + NAD  (mitochondrion)
   Genes: ADH4 or ADH3
   Evidence: PMID 12499363

12. aldehyde dehydrogenase (isoamyl alcohol, NAD), EC 1.1.1.-, 1.1.1.1, 1.1.1.284
   3-methylbutanal + H+ + NADH -> isoamylol + NAD  (cytoplasm)
   Genes: ADH5 or SFA1 or ADH1
   Evidence: PMID 12702265
   Note: MetaNetX ID curated (PR #220)

13. alcohol acetyltransferase (isoamyl alcohol), EC 2.3.1.84
   acetyl-CoA + isoamylol -> coenzyme A + isoamyl acetate  (cytoplasm)
   Genes: ATF2 or ATF1
   Evidence: PMID 12957907

14. aldehyde dehydrogenase (isoamyl alcohol, NAD), EC 1.1.1.1
   3-methylbutanal + H+ + NADH -> isoamylol + NAD  (mitochondrion)
   Genes: ADH4 or ADH3
   Evidence: PMID 12499363
   Note: MetaNetX ID curated (PR #220)

15. aldehyde dehydrogenase (isoamyl alcohol, NADP), EC 1.1.1.2
   3-methylbutanal + H+ + NADPH -> isoamylol + NADP(+)  (cytoplasm)
   Genes: ADH7 or ADH6
   Evidence: PMID 11742541, 12423374
   Note: MetaNetX ID curated (PR #220)

16. aldehyde dehydrogenase (isobutyl alcohol, NAD), EC 1.1.1.1
   H+ + isobutyraldehyde + NADH -> isobutanol + NAD  (mitochondrion)
   Genes: ADH4 or ADH3
   Evidence: PMID 12499363